# Phosphotransferase system (PTS) - Chlamydia trachomatis F/SotonF3
KEGG pathway ctrf02060
Organism: Chlamydia trachomatis F/SotonF3 (Prokaryotes > Bacteria > Chlamydiota > Chlamydia)
Genes are placed on KEGG's reference pathway by orthology. The organism may not use every step.
Only part of this genome's gene assignments is listed here.
Class: Environmental Information Processing > Membrane transport

Interactions and regulation (reference wiring, genes placed by orthology):
- Key: -> activation, -| inhibition, => induced expression, =| repressed expression, --- binding, -+- dissociation, ..> indirect effect, -/- lost interaction, ... state change.
- Nitrogen is linked to SOTONF3_00299 [ptsN] (relation type not given)

Genes:
- SOTONF3_00299: PTS system sugar transporter subunit IIA [K02806; EC 2.7.1.-]
- SOTONF3_00352: phosphoenolpyruvate-protein phosphotransferase [K08483; EC 2.7.3.9]
